incomplete reductive TCA cycle in an organism or community that the file does not name
Subsystem of R_intestinalis_L182 (cumbof/muODE), a genome-scale metabolic model of an organism or community that the file does not name. It holds 3 reactions and 1 gene.

1. Succinate:CoA ligase (ADP-forming) (rxn00285_c0), EC 6.2.1.5
   ATP + CoA + Succinate <=> Phosphate + ADP + Succinyl-CoA  (cytosol)
   KEGG R00405; MetaNetX MNXR104635

2. Itaconate:CoA ligase (ADP-forming) (rxn01731_c0), EC 6.2.1.5
   H+ + ATP + CoA + Itaconate <=> Phosphate + ADP + Itaconyl-CoA  (cytosol)
   KEGG R02404; MetaNetX MNXR100884

3. pyruvate ferredoxin oxidoreductase (rxn05938_c0), EC 1.2.7.1
   H+ + CO2 + Acetyl-CoA + 2 Reducedferredoxin <=> Pyruvate + CoA + 2 Oxidizedferredoxin  (cytosol)
   Genes: LR027880_1_55